Diaphorobacter-nitroreducens (paromita98/RECONSTRUCTION-OF-GENOME-SCALE-METABOLIC-MODEL): icosapentaenoate metabolites biosynthesis
Organism: Diaphorobacter nitroreducens
28 reactions and 1 gene.

reaction | equation | compartment | EC | gene rule | PMID
rxn03133_c0: (5Z)-(15S)-11alpha-hydroxy-9,15-dioxoprostanoate:NAD+ delta13-oxidoreductase | H+ + NADH + (5Z,13E)-11alpha-Hydroxy-9,15-dioxoprost-13-enoate => NAD + (5Z)-(15S)-11alpha-Hydroxy-9,15-dioxoprostanoate | cytosol | 1.3.1.48 | NZ_CP016278_1_699791_700792 | -
rxn03134_c0: (5Z)-(15S)-11alpha-hydroxy-9,15-dioxoprostanoate:NADP+ delta13-oxidoreductase | H+ + NADPH + (5Z,13E)-11alpha-Hydroxy-9,15-dioxoprost-13-enoate => NADP + (5Z)-(15S)-11alpha-Hydroxy-9,15-dioxoprostanoate | cytosol | 1.3.1.48 | NZ_CP016278_1_699791_700792 | -
rxn05965_c0: Phosphatidylcholine 2-acylhydrolase | H2O + Lecithin <=> H+ + Carboxylic acid + 2-Lysolecithin | cytosol | 3.1.1.4 | - | -
rxn07256_c0: Plasmenylethanolamine 2-acylhydrolase | H2O + Plasmenylethanolamine <=> H+ + Carboxylic acid + 1-Alkenylglycerophosphoethanolamine | cytosol | 3.1.1.4 | - | -
rxn07264_c0: Plasmanylcholine 2-acylhydrolase | H2O + 1-Radyl-2-acyl-sn-glycero-3-phosphocholine <=> H+ + Carboxylic acid + 1-Alkyl-sn-glycero-3-phosphocholine | cytosol | 3.1.1.4 | - | -
rxn11977_c0: Plasmenylcholine 2-acylhydrolase | H2O + Plasmenylcholine <=> H+ + Carboxylic acid + 1-Alkenylglycerophosphocholine | cytosol | 3.1.1.4 | - | -
rxn06312_c0: Plasmenylcholine 2-acylhydrolase | H2O + Plasmenylcholine <=> H+ + Alkanate + 1-Alkenylglycerophosphocholine | cytosol | 3.1.1.4 | - | -
rxn09144_c0: Phospholipase A2 (phosphatidate, n-C12:0) (periplasm) | H2O + 1,2-didodecanoyl-sn-glycerol 3-phosphate => 2 H+ + ddca + 1-dodecanoyl-sn-glycerol 3-phosphate | cytosol | 3.1.1.4 | - | -
rxn09145_c0: Phospholipase A2 (phosphatidate, n-C14:0) (periplasm) | H2O + 1,2-ditetradecanoyl-sn-glycerol 3-phosphate => 2 H+ + Myristic acid + 1-tetradecanoyl-sn-glycerol 3-phosphate | cytosol | 3.1.1.4 | - | -
rxn09146_c0: Phospholipase A2 (phosphatidate, n-C14:1) (periplasm) | H2O + 1,2-ditetradec-7-enoyl-sn-glycerol 3-phosphate => H+ + 1-tetradec-7-enoyl-sn-glycerol 3-phosphate + tetradecenoate | cytosol | 3.1.1.4 | - | -
rxn09147_c0: Phospholipase A2 (phosphatidate, n-C16:0) (periplasm) | H2O + 1,2-dihexadecanoyl-sn-glycerol 3-phosphate => H+ + Palmitate + 1-hexadecanoyl-sn-glycerol 3-phosphate | cytosol | 3.1.1.4 | - | -
rxn09148_c0: Phospholipase A2 (phosphatidate, n-C16:1) (periplasm) | H2O + 1,2-dihexadec-9-enoyl-sn-glycerol 3-phosphate => H+ + 1-hexadec-9-enoyl-sn-glycerol 3-phosphate + hexadecenoate | cytosol | 3.1.1.4 | - | -
rxn09149_c0: Phospholipase A2 (phosphatidate, n-C18:0) (periplasm) | H2O + 1,2-dioctadecanoyl-sn-glycerol 3-phosphate => 2 H+ + 1-octadecanoyl-sn-glycerol 3-phosphate + ocdca | cytosol | 3.1.1.4 | - | -
rxn09150_c0: Phospholipase A2 (phosphatidate, n-C18:1) (periplasm) | H2O + 1,2-dioctadec-11-enoyl-sn-glycerol 3-phosphate => H+ + 1-octadec-11-enoyl-sn-glycerol 3-phosphate + octadecenoate | cytosol | 3.1.1.4 | - | -
rxn09151_c0: Phospholipase A2 (phosphatidylethanolamine, n-C12:0) (periplasm) | H2O + phosphatidylethanolamine didodecanoyl => H+ + ddca + 1-Acyl-sn-glycero-3-phosphoethanolamine dodecanoyl | cytosol | 3.1.1.4 | - | -
rxn09152_c0: Phospholipase A2 (phosphatidylethanolamine, n-C14:0) (periplasm) | H2O + phosphatidylethanolamine ditetradecanoyl => H+ + Myristic acid + 1-Acyl-sn-glycero-3-phosphoethanolamine tetradecanoyl | cytosol | 3.1.1.4 | - | -
rxn09153_c0: Phospholipase A2 (phosphatidylethanolamine, n-C14:1) (periplasm) | H2O + phosphatidylethanolamine ditetradec-7-enoyl => H+ + tetradecenoate + 1-Acyl-sn-glycero-3-phosphoethanolamine tetradec-7-enoyl | cytosol | 3.1.1.4 | - | -
rxn09154_c0: Phospholipase A2 (phosphatidylethanolamine, n-C16:0) (periplasm) | H2O + phosphatidylethanolamine dihexadecanoyl => H+ + Palmitate + 1-Acyl-sn-glycero-3-phosphoethanolamine hexadecanoyl | cytosol | 3.1.1.4 | - | -
rxn09155_c0: Phospholipase A2 (phosphatidylethanolamine, n-C16:1) (periplasm) | H2O + phosphatidylethanolamine dihexadec-9enoyl => H+ + hexadecenoate + 1-Acyl-sn-glycero-3-phosphoethanolamine hexadec-9-enoyl | cytosol | 3.1.1.4 | - | -
rxn09156_c0: Phospholipase A2 (phosphatidylethanolamine, n-C18:0) (periplasm) | H2O + phosphatidylethanolamine dioctadecanoyl => H+ + ocdca + 2-Acyl-sn-glycero-3-phosphoethanolamine (n-C18:0) | cytosol | 3.1.1.4 | - | -
rxn09157_c0: Phospholipase A2 (phosphatidylethanolamine, n-C18:1) (periplasm) | H2O + phosphatidylethanolamine dioctadec-11-enoyl => H+ + octadecenoate + L-2-Lysophosphatidylethanolamine | cytosol | 3.1.1.4 | - | -
rxn09158_c0: Phospholipase A2 (phosphatidylglycerol, n-C12:0) (periplasm) | H2O + Phosphatidylglycerol didodecanoyl => H+ + ddca + 1-Acyl-sn-glycero-3-phosphoglycerol dodecanoyl | cytosol | 3.1.1.4 | - | -
rxn09159_c0: Phospholipase A2 (phosphatidylglycerol, n-C14:0) (periplasm) | H2O + Phosphatidylglycerol ditetradecanoyl => H+ + Myristic acid + 1-Acyl-sn-glycero-3-phosphoglycerol tetradecanoyl | cytosol | 3.1.1.4 | - | -
rxn09160_c0: Phospholipase A2 (phosphatidylglycerol, n-C14:1) (periplasm) | H2O + Phosphatidylglycerol ditetradec-7-enoyl => H+ + tetradecenoate + 1-Acyl-sn-glycero-3-phosphoglycerol tetradec-7-enoyl | cytosol | 3.1.1.4 | - | -
rxn09161_c0: Phospholipase A2 (phosphatidylglycerol, n-C16:0) (periplasm) | H2O + Phosphatidylglycerol dihexadecanoyl => H+ + Palmitate + 1-Acyl-sn-glycero-3-phosphoglycerol hexadecanoyl | cytosol | 3.1.1.4 | - | -
rxn09162_c0: Phospholipase A2 (phosphatidylglycerol, n-C16:1) (periplasm) | H2O + Phosphatidylglycerol dihexadec-9-enoyl => H+ + hexadecenoate + 1-Acyl-sn-glycero-3-phosphoglycerol hexadec-9-enoyl | cytosol | 3.1.1.4 | - | -
rxn09163_c0: Phospholipase A2 (phosphatidylglycerol, n-C18:0) (periplasm) | H2O + Phosphatidylglycerol dioctadecanoyl => H+ + ocdca + 1-Acyl-sn-glycero-3-phosphoglycerol octadecanoyl | cytosol | 3.1.1.4 | - | -
rxn09164_c0: Phospholipase A2 (phosphatidylglycerol, n-C18:1) (periplasm) | H2O + Phosphatidylglycerol dioctadec-11-enoyl => H+ + octadecenoate + 1-Acyl-sn-glycero-3-phosphoglycerol octadec-11-enoyl | cytosol | 3.1.1.4 | - | -